A KEGG organism pathway
Organism: Ornithobacterium rhinotracheale ORT-UMN 88 (Prokaryotes > Bacteria > Bacteroidota > Ornithobacterium)
The steps and any description are KEGG's general ones. This genome's genes are matched to them by orthology.

Reaction sequence 1
1. Pyruvate + Thiamin diphosphate => 2-(alpha-Hydroxyethyl)thiamine diphosphate. Pyruvate + Thiamin diphosphate <=> 2-(alpha-Hydroxyethyl)thiamine diphosphate + CO2 (R00014, EC 1.2.4.1). Catalysed by pyruvate dehydrogenase E1 component subunit alpha: Q785_09505; pyruvate dehydrogenase E1 component subunit beta: Q785_09865.
2. 2-(alpha-Hydroxyethyl)thiamine diphosphate + Enzyme N6-(lipoyl)lysine <=> [Dihydrolipoyllysine-residue acetyltransferase] S-acetyldihydrolipoyllysine + Thiamin diphosphate (R03270, EC 1.2.4.1). Catalysed by pyruvate dehydrogenase E1 component subunit alpha: Q785_09505; pyruvate dehydrogenase E1 component subunit beta: Q785_09865.
3. [Dihydrolipoyllysine-residue acetyltransferase] S-acetyldihydrolipoyllysine => Acetyl-CoA + Enzyme N6-(dihydrolipoyl)lysine. Acetyl-CoA + Enzyme N6-(dihydrolipoyl)lysine <=> CoA + [Dihydrolipoyllysine-residue acetyltransferase] S-acetyldihydrolipoyllysine (R02569, EC 2.3.1.12). Catalysed by pyruvate dehydrogenase E2 component (dihydrolipoyllysine-residue acetyltransferase): Q785_09510.
* Alternative to steps 1-3: Pyruvate => Acetyl-CoA. Pyruvate + CoA + NAD+ <=> Acetyl-CoA + CO2 + NADH + H+ (R00209, EC 1.2.1.104). Catalysed by pyruvate dehydrogenase E1 component subunit alpha: Q785_09505; pyruvate dehydrogenase E1 component subunit beta: Q785_09865; dihydrolipoyl dehydrogenase: Q785_09430, Q785_07150; pyruvate dehydrogenase E2 component (dihydrolipoyllysine-residue acetyltransferase): Q785_09510.
4. Enzyme N6-(dihydrolipoyl)lysine <=> Enzyme N6-(lipoyl)lysine. Enzyme N6-(dihydrolipoyl)lysine + NAD+ <=> Enzyme N6-(lipoyl)lysine + NADH + H+ (R07618, EC 1.8.1.4). Catalysed by dihydrolipoyl dehydrogenase: Q785_09430, Q785_07150.

Reaction sequence 2
1. Octanoyl-[acp] => [Lipoyl-carrier protein E2]-N6-octanoyl-L-lysine. Octanoyl-[acp] + Lipoyl-carrier protein E2 <=> [Lipoyl-carrier protein E2]-N6-octanoyl-L-lysine + Acyl-carrier protein (R12427, EC 2.3.1.181). Catalysed by lipoyl(octanoyl) transferase: Q785_11965.
2. [Lipoyl-carrier protein E2]-N6-octanoyl-L-lysine => Enzyme N6-(dihydrolipoyl)lysine. [Lipoyl-carrier protein E2]-N6-octanoyl-L-lysine + [Fe-S] cluster scaffold protein carrying a [4Fe-4S]2+ cluster + 2 S-Adenosyl-L-methionine + 2 Reduced [2Fe-2S] ferredoxin + 8 H+ <=> Enzyme N6-(dihydrolipoyl)lysine + [Fe-S] cluster scaffold protein + 2 Hydrogen sulfide + 4 Fe2+ + 2 L-Methionine + 2 5'-Deoxyadenosine + 2 Oxidized [2Fe-2S] ferredoxin (R12423, EC 2.8.1.8). Catalysed by lipoyl synthase: Q785_03810.
3. From the substrate of step 1: Octanoyl-[acp] => [Glycine cleavage system H]-N6-octanoyl-L-lysine. Octanoyl-[acp] + Glycine cleavage system H <=> [Glycine cleavage system H]-N6-octanoyl-L-lysine + Acyl-carrier protein (R12428, EC 2.3.1.181). Catalysed by lipoyl(octanoyl) transferase: Q785_11965.
4. [Glycine cleavage system H]-N6-octanoyl-L-lysine => Dihydrolipoylprotein. [Glycine cleavage system H]-N6-octanoyl-L-lysine + [Fe-S] cluster scaffold protein carrying a [4Fe-4S]2+ cluster + 2 S-Adenosyl-L-methionine + 2 Reduced [2Fe-2S] ferredoxin + 8 H+ <=> Dihydrolipoylprotein + [Fe-S] cluster scaffold protein + 2 Hydrogen sulfide + 4 Fe2+ + 2 L-Methionine + 2 5'-Deoxyadenosine + 2 Oxidized [2Fe-2S] ferredoxin (R12424, EC 2.8.1.8). Catalysed by lipoyl synthase: Q785_03810.

Reaction sequence 3
1. Glycine + Lipoylprotein <=> [Protein]-S8-aminomethyldihydrolipoyllysine + CO2 (R03425, EC 1.4.4.2). Catalysed by glycine cleavage system P protein (glycine dehydrogenase): Q785_03420.
2. [Protein]-S8-aminomethyldihydrolipoyllysine + Tetrahydrofolate <=> Dihydrolipoylprotein + 5,10-Methylenetetrahydrofolate + Ammonia (R04125, EC 2.1.2.10). Catalysed by glycine cleavage system T protein (aminomethyltransferase): Q785_11850.
3. Dihydrolipoylprotein <=> Lipoylprotein. Dihydrolipoylprotein + NAD+ <=> Lipoylprotein + NADH + H+ (R03815, EC 1.8.1.4). Catalysed by dihydrolipoyl dehydrogenase: Q785_09430, Q785_07150.
4. From the substrate of step 2: Glycine + Tetrahydrofolate => Ammonia + 5,10-Methylenetetrahydrofolate. Glycine + Tetrahydrofolate + NAD+ <=> 5,10-Methylenetetrahydrofolate + Ammonia + CO2 + NADH + H+ (R01221, EC 1.4.1.27). Catalysed by glycine cleavage system P protein (glycine dehydrogenase): Q785_03420; dihydrolipoyl dehydrogenase: Q785_09430, Q785_07150; glycine cleavage system T protein (aminomethyltransferase): Q785_11850; glycine cleavage system H protein: Q785_04145.

Further reactions
* 2-Oxoglutarate + Thiamin diphosphate => 3-Carboxy-1-hydroxypropyl-ThPP. 2-Oxoglutarate + Thiamin diphosphate <=> 3-Carboxy-1-hydroxypropyl-ThPP + CO2 (R00621, EC 1.2.4.2). Catalysed by 2-oxoglutarate dehydrogenase E1 component: Q785_03625.
* 3-Carboxy-1-hydroxypropyl-ThPP + Enzyme N6-(lipoyl)lysine <=> [Dihydrolipoyllysine-residue succinyltransferase] S-succinyldihydrolipoyllysine + Thiamin diphosphate (R03316, EC 1.2.4.2). Catalysed by 2-oxoglutarate dehydrogenase E1 component: Q785_03625.
* [Dihydrolipoyllysine-residue succinyltransferase] S-glutaryldihydrolipoyllysine => Enzyme N6-(dihydrolipoyl)lysine + Glutaryl-CoA. Glutaryl-CoA + Enzyme N6-(dihydrolipoyl)lysine <=> CoA + [Dihydrolipoyllysine-residue succinyltransferase] S-glutaryldihydrolipoyllysine (R02571, EC 2.3.1.61). Catalysed by 2-oxoglutarate dehydrogenase E2 component (dihydrolipoamide succinyltransferase): Q785_09225, Q785_03620.
* [Dihydrolipoyllysine-residue succinyltransferase] S-succinyldihydrolipoyllysine => Succinyl-CoA + Enzyme N6-(dihydrolipoyl)lysine. Succinyl-CoA + Enzyme N6-(dihydrolipoyl)lysine <=> CoA + [Dihydrolipoyllysine-residue succinyltransferase] S-succinyldihydrolipoyllysine (R02570, EC 2.3.1.61). Catalysed by 2-oxoglutarate dehydrogenase E2 component (dihydrolipoamide succinyltransferase): Q785_09225, Q785_03620.

This pathway is Lipoic acid metabolism - Ornithobacterium rhinotracheale ORT-UMN 88.
KEGG pathway ori00785
Class: Metabolism > Metabolism of cofactors and vitamins

Modules complete in this genome
* Glycine cleavage system (M00621)
* Pyruvate oxidation, pyruvate => acetyl-CoA (M00307)
* Lipoic acid biosynthesis, plants and bacteria, octanoyl-ACP => dihydrolipoyl-E2/H (M00881)
